One subsystem of AGORA2 Parabacteroides sp ASF519, a genome-scale metabolic model of Parabacteroides sp ASF519, version 2.01: 8 reactions and 12 genes.
Reactions are grouped by the subsystem they have in other AGORA2 strains.

1. Alanine dehydrogenase (EC 1.4.1.1)
   L-alanine + H2O + NAD+ <=> H+ + NADH + Ammonium + Pyruvate  (cytoplasm)
   Genes: C825_RS18100 or C825_RS10610

2. Alanine Racemase, EC 5.1.1.1
   L-alanine <=> D-alanine  (cytoplasm)
   Genes: C825_RS07115

3. D-alanine--D-alanine ligase (EC 6.3.2.4)
   2 D-alanine + ATP => ADP + D-Alanyl-D-alanine + H+ + phosphate  (cytoplasm)

4. Argininosuccinate Synthase, EC 6.3.4.5
   L-aspartate + ATP + L-citrulline => AMP + N(omega)-(L-Arginino)succinate + H+ + Diphosphate  (cytoplasm)
   Genes: C825_RS03220

5. Argininosuccinate Lyase, EC 4.3.2.1
   N(omega)-(L-Arginino)succinate <=> L-arginine + Fumarate  (cytoplasm)
   Genes: C825_RS14560

6. Asparagine Synthase (Glutamine-Hydrolysing), EC 6.3.5.4
   L-aspartate + ATP + L-glutamine + H2O => AMP + L-asparagine + L-glutamate + H+ + Diphosphate  (cytoplasm)
   Genes: C825_RS19535

7. Aspartate Transaminase, EC 2.6.1.1
   2-Oxoglutarate + L-aspartate <=> L-glutamate + Oxaloacetate  (cytoplasm)
   Genes: C825_RS03090 or C825_RS12920 or C825_RS24195 or C825_RS19245

8. asparagine synthetase, EC 6.3.1.1
   L-aspartate + ATP + Ammonium => AMP + L-asparagine + H+ + Diphosphate  (cytoplasm)
   Genes: C825_RS19490 or C825_RS14755

Genes: C825_RS18100, C825_RS10610, C825_RS07115, C825_RS14560, C825_RS03220, C825_RS19535, C825_RS19490, C825_RS14755, C825_RS03090, C825_RS12920, C825_RS24195, C825_RS19245

Subsystem: Alanine and aspartate metabolism